Palmitate Biosynthesis 2 (SMP0561781)

Organism: Escherichia coli (strain ATCC 8739 / DSM 1576 / Crooks)
Category: Metabolite Pathway / Metabolic

Summary
Palmitate is synthesized by stepwise condensation of C2 units to a growing acyl chain. Each elongation cycle results in the addition of two carbons to the acyl chain, and consists of four separate reactions. The pathway starts with acetyl-CoA interacting with hydrogen carbonate through an ATP driven acetyl-CoA carboxylase resulting in a phosphate, an ADP , a hydrogen ion and a malonyl-CoA. The latter compound interacts with a holo-[acp] through a malonyl-CoA-ACP transacylase resulting in a CoA and a malonyl-[acp]. This compound interacts with hydrogen ion, acetyl-CoA through a KASIII resulting in a CoA, carbon dioxide and an acetoacetyl-[acp]. The latter compound interacts with a hydrogen ion through a NADPH driven 3-oxoacyl-[acyl-carrier-protein] reductase resulting in an NADP and a (R) 3-Hydroxybutanoyl-[acp](1). This compound is then dehydrated by a 3-hydroxyacyl-[acyl-carrier-protein] dehydratase resulting in the release of water and a crotonyl-[acp](2). The crotonyl-[acp] interacts with a hydrogen ion through a NADH enoyl-[acyl-carrier-protein] reductase(NAD) resulting in NAD and a butyryl-[acp](3). The butyryl-[acp] interacts with a hydrogen ion, a malonyl-[acp] through a KASI resulting in a holo-[acp],carbon dioxide and a 3-oxo-hexanoyl-[acp](4). The 3-oxo-hexanoyl-[acp] interacts with a hydrogen ion through a NADPH driven 3-oxoacyl-[acyl-carrier-protein] reductase resulting in an NADP and a (R) 3-Hydroxyhexanoyl-[acp](1). This compound is then dehydrated by a 3-hydroxyacyl-[acyl-carrier-protein] dehydratase resulting in the release of water and a trans hex-2-enoyl-[acp](2). The trans hex-2-enoyl-[acp] interacts with a hydrogen ion through a NADH enoyl-[acyl-carrier-protein] reductase(NAD) resulting in NAD and a hexanoyl-[acp](3). The hexanoyl-[acp] interacts with a hydrogen ion, a malonyl-[acp] through a KASI resulting in a holo-[acp],carbon dioxide and a 3-oxo-octanoyl-[acp](4). The 3-oxo-octanoyl-[acp] interacts with a hydrogen ion through a NADPH driven 3-oxoacyl-[acyl-carrier-protein] reductase resulting in an NADP and a (R) 3-Hydroxyoctanoyl-[acp](1). This compound is then dehydrated by a 3-hydroxyacyl-[acyl-carrier-protein] dehydratase resulting in the release of water and a trans oct-2-enoyl-[acp](2). The trans oct-2-enoyl-[acp] interacts with a hydrogen ion through a NADH enoyl-[acyl-carrier-protein] reductase(NAD) resulting in NAD and a octanoyl-[acp](3). The octanoyl-[acp] interacts with a hydrogen ion, a malonyl-[acp] through a KASI resulting in a holo-[acp],carbon dioxide and a 3-oxo-decanoyl-[acp](4). The 3-oxo-decanoyl-[acp] interacts with a hydrogen ion through a NADPH driven 3-oxoacyl-[acyl-carrier-protein] reductase resulting in an NADP and a (R) 3-Hydroxydecanoyl-[acp](1). This compound is then dehydrated by a 3-hydroxyacyl-[acyl-carrier-protein] dehydratase resulting in the release of water and a trans-delta2-decenoyl-[acp](2). The a trans-delta2-decenoyl-[acp] interacts with a hydrogen ion through a NADH enoyl-[acyl-carrier-protein] reductase(NAD) resulting in NAD and a decanoyl-[acp](3). The decanoyl-[acp] interacts with a malonyl-[acp] through a KASI resulting in a holo-[acp],carbon dioxide and a 3-oxo-dodecanoyl-[acp](4). The 3-oxo-dodecanoyl-[acp ]interacts with a hydrogen ion through a NADPH driven 3-oxoacyl-[acyl-carrier-protein] reductase resulting in an NADP and a (R) 3-Hydroxydodecanoyl-[acp](1). This compound is then dehydrated by a 3-hydroxyacyl-[acyl-carrier-protein] dehydratase resulting in the release of water and a trans dodec-2-enoyl-[acp](2). The trans dodec-2-enoyl-[acp] interacts with a hydrogen ion through a NADH enoyl-[acyl-carrier-protein] reductase(NAD) resulting in NAD and a dodecanoyl-[acp](3). This compound can either react with water spontaneously resulting in a hydrogen ion, a holo-[acp] and a dodecanoic acid or it interacts with a hydrogen ion, a malonyl-[acp] through a KASI resulting in a holo-[acp],carbon dioxide and a 3-oxo-myristoyl-[acp](4). The 3-oxo-myristoyl-[acp] interacts with a hydrogen ion through a NADPH driven 3-oxoacyl-[acyl-carrier-protein] reductase resulting in an NADP and a (3R) 3-Hydroxymyristoyl-[acp](1). This compound is then dehydrated by a 3-hydroxyacyl-[acyl-carrier-protein] dehydratase resulting in the release of water and a trans tetradec-2-enoyl-[acp](2). This compound interacts with a hydrogen ion, through a NADH-driven KASI resulting in a NAD and a myristoyl-[acp]. Myristoyl-[acp] with a hydrogen ion, a malonyl-[acp] through a KASI resulting in a holo-[acp],carbon dioxide and a 3-oxo-palmitoyl-[acp](4). The 3-oxo-palmitoyl-[acp] interacts with a hydrogen ion through a NADPH driven 3-oxoacyl-[acyl-carrier-protein] reductase resulting in an NADP and a (3R) 3-Hydroxypalmitoyl-[acp](1). This compound is then dehydrated by a 3-hydroxyacyl-[acyl-carrier-protein] dehydratase resulting in the release of water and a trans hexadecenoyl-[acp](2). The trans hexadecenoyl-[acp] interacts with a hydrogen ion through a NADH enoyl-[acyl-carrier-protein] reductase(NAD) resulting in NAD and a palmitoyl-[acp](3). Palmitoyl then reacts with water spontaneously resulting in a hydrogen ion, a holo-[acp] and palmitic acid. No integral membrane protein required for long chain fatty acid uptake has been identified in E. coli. The transport of long chain fatty acids across the cytoplasmic membrane is dependent on fatty acyl-CoA synthetase. An energised membrane is necessary for fatty acid transport and it has been suggested that uncharged fatty acids flip across the inner membrane by diffusion.

References
PMID 1355089, PMID 9339543, PMID 9278503, PMID 3040739